Terpenoid backbone biosynthesis in Bacteroides intestinalis
Subsystem of Bacteroides intestinalis 341, DSM 17393 (cgj-tang/MAMBO_MCMC_run), a genome-scale metabolic model of Bacteroides intestinalis. It holds 3 reactions and 2 genes.
The model file names no subsystems; reactions are grouped by the subsystem or pathway that their identifiers have in BiGG, VMH, KEGG or MetaCyc, so a group may be only a fragment of its pathway.

reaction | equation | compartment | EC | gene rule | PMID
DMPPS2r: 4-hydroxy-3-methylbut-2-enyl diphosphate reductase (NADP), reversible | 1-hydroxy-2-methyl-2-(E)-butenyl 4-diphosphate + H+ + NADPH <=> Dimethylallyl diphosphate + H2O + NADP+ | cytosol | 1.17.1.2 | 0000000.0.peg.204 | -
DXPRIr: 1-deoxy-D-xylulose reductoisomerase, reversible | 1-deoxy-D-xylulose 5-phosphate + H+ + NADPH <=> 2-C-methyl-D-erythritol 4-phosphate + NADP+ | cytosol | 1.1.1.267 | 0000000.0.peg.4665 | -
IPDPS2: isopentenyl-diphosphateNAD(P)+ oxidoreductase | 1-hydroxy-2-methyl-2-(E)-butenyl 4-diphosphate + H+ + NADPH => H2O + Isopentenyl diphosphate + NADP+ | cytosol | 1.17.1.2 | 0000000.0.peg.204 | -